One subsystem of Path2Models BMID000000141240, a genome-scale metabolic model of Moorella thermoacetica (strain ATCC 39073): 2 reactions and 3 genes.
The model assigns no subsystems; reactions are grouped by the KEGG pathway of their KEGG reaction, so a group may be only a fragment of its pathway. Arrows are two-way because the pipeline did not curate directions.

1. butanoyl-CoA:acetyl-CoA C-butanoyltransferase, EC 2.3.1.155, 2.3.1.16, 2.3.1.9
   CoA + 3-oxohexanoyl-CoA <=> acetyl-CoA(4-) + butanoyl-CoA  (intracellular)
   Genes: Moth_1260
   KEGG R01177

2. Palmitoyl-CoA hydrolase, EC 3.1.2.2, 3.1.2.22
   H2O + palmitoyl-CoA <=> H(+) + palmitate + CoA  (intracellular)
   Genes: Moth_0503 or Moth_1261
   KEGG R01274

Genes: Moth_1260, Moth_0503, Moth_1261

Subsystem: Fatty acid elongation